264.27 (emmamglass/PATHGENN): Pyrimidine metabolism
Organism: Francisella tularensis subsp. novicida
57 reactions and 40 genes.
The model file names no subsystems; reactions are grouped by the subsystem or pathway that their identifiers have in BiGG, VMH, KEGG or MetaCyc, so a group may be only a fragment of its pathway.
Gene identifiers with a prefix, such as ftn:FTN_0529, appear to be sequence matches in KEGG and can belong to other species.

- Orotidylic acid + PPi + H+ <-> PRPP + Orotate in the cytosol. OPRT (EC 2.4.2.10), encoded by ftn:FTN_0529.
- Uracil + PRPP -> PPi + H+ + UMP in the cytosol. UMP diphosphorylase (EC 2.4.2.9), encoded by ftu:FTT_0716.
- Uridine + ITP <-> IDP + H+ + UMP in the cytosol. ITP:uridine 5'-phosphotransferase (EC 2.7.1.48), encoded by ftu:FTT_0702 or dva:DAD186_15460.
- ITP + Cytidine <-> CMP + H+ + IDP in the cytosol. ITP:cytidine 5'-phosphotransferase (EC 2.7.1.48), encoded by ftu:FTT_0702 or dva:DAD186_15460.
- Uridine + dUTP <-> H+ + UMP + dUDP in the cytosol. dUTP:uridine 5'-phosphotransferase (EC 2.7.1.48), encoded by ftu:FTT_0702 or dva:DAD186_15460.
- dGTP + Uridine <-> H+ + UMP + dGDP in the cytosol. dGTP:uridine 5'-phosphotransferase (EC 2.7.1.48), encoded by ftu:FTT_0702 or dva:DAD186_15460.
- GTP + Uridine <-> GDP + H+ + UMP in the cytosol. GTP:uridine 5'-phosphotransferase (EC 2.7.1.48), encoded by ftu:FTT_0702 or dva:DAD186_15460.
- UTP + Uridine <-> UDP + H+ + UMP in the cytosol. UTP:uridine 5'-phosphotransferase (EC 2.7.1.48), encoded by ftu:FTT_0702 or dva:DAD186_15460.
- Uridine + dCTP <-> H+ + UMP + dCDP in the cytosol. dCTP:uridine 5'-phosphotransferase (EC 2.7.1.48), encoded by ftu:FTT_0702 or dva:DAD186_15460.
- Uridine + TTP <-> H+ + UMP + dTDP in the cytosol. dTTP:uridine 5'-phosphotransferase (EC 2.7.1.48), encoded by ftu:FTT_0702 or dva:DAD186_15460.
- ATP + Uridine <-> ADP + H+ + UMP in the cytosol. ATP:uridine 5'-phosphotransferase (EC 2.7.1.48), encoded by ftu:FTT_0702 or dva:DAD186_15460.
- dATP + Uridine <-> H+ + UMP + dADP in the cytosol. dATP:uridine 5'-phosphotransferase (EC 2.7.1.48), encoded by ftu:FTT_0702 or dva:DAD186_15460.
- ATP + H+ + UMP <-> ADP + UDP in the cytosol. Ump Kinase (EC 2.7.4.14, 2.7.4.22, 2.7.4.4), encoded by ftu:FTT_0315 or ftn:FTN_0956.
- dATP + Cytidine <-> CMP + H+ + dADP in the cytosol. dATP:cytidine 5'-phosphotransferase (EC 2.7.1.48), encoded by ftu:FTT_0702 or dva:DAD186_15460.
- TTP + Cytidine <-> dTDP + CMP + H+ in the cytosol. dTTP:cytidine 5'-phosphotransferase (EC 2.7.1.48), encoded by ftu:FTT_0702 or dva:DAD186_15460.
- dTMP + ATP + H+ <-> ADP + dTDP in the cytosol. Thymidylate Kinase (EC 2.7.4.12, 2.7.4.13, 2.7.4.9), encoded by ftn:FTN_1598.
- ATP + dTDP <-> ADP + TTP in the cytosol. Dtdp Phosphotransferase (EC 2.7.4.6), encoded by ftl:FTL_1310.
- CDP + trdrd <-> dCDP + H2O + trdox in the cytosol. 2'-Deoxycytidine diphosphate:oxidized-thioredoxin 2'-oxidoreductase (EC 1.17.4.1), encoded by wpi:WP0020 or ftn:FTN_0981.
- dCTP + Cytidine <-> CMP + H+ + dCDP in the cytosol. dCTP:cytidine 5'-phosphotransferase (EC 2.7.1.48), encoded by ftu:FTT_0702 or dva:DAD186_15460.
- ATP + dCDP <-> ADP + dCTP in the cytosol. Dcdp Phosphotransferase (EC 2.7.4.6), encoded by ftl:FTL_1310.
- H2O + H+ + dCTP <-> NH3 + dUTP in the cytosol. Dctp Deaminase (EC 3.5.4.13), encoded by ftu:FTT_0993c.
- dUTP + H2O -> dUMP + PPi + 2 H+ in the cytosol. Dutp Pyrophosphatase (EC 3.6.1.19, 3.6.1.23), encoded by pbq:C3V37_07720 or cst:CLOST_0588 or ftu:FTT_0319 or ftd:AS84_1032.
- ATP + H+ + dUMP <-> ADP + dUDP in the cytosol. ATP:dUMP phosphotransferase (EC 2.7.4.4, 2.7.4.9), encoded by ftn:FTN_1598.
- UDP + trdrd <-> dUDP + trdox + H2O in the cytosol. 2'-Deoxyuridine 5'-diphosphate:oxidized-thioredoxin (EC 1.17.4.1), encoded by wpi:WP0020 or ftn:FTN_0981.
- dUTP + Cytidine <-> CMP + H+ + dUDP in the cytosol. dUTP:cytidine 5'-phosphotransferase (EC 2.7.1.48), encoded by ftu:FTT_0702 or dva:DAD186_15460.
- ATP + dUDP <-> ADP + dUTP in the cytosol. Dudp Phosphotransferase (EC 2.7.4.6), encoded by ftl:FTL_1310.
- NADPH + H+ + trdox <-> NADP + trdrd in the cytosol. Thioredoxin Reductase (Nadph) (EC 1.6.4.5, 1.8.1.9), encoded by ftd:AS84_97 or gfo:GFO_0376 or haly:HYG82_07210 or mkn:MKAN_27165 or cthm:CFE_1006.
- 5-10-Methylenetetrahydrofolate + dUMP -> dTMP + Dihydrofolate in the cytosol. 5,10-Methylenetetrahydrofolate:dUMP C-methyltransferase (EC 2.1.1.45), encoded by ftw:FTW_0717.
- Thymidine + ATP <-> dTMP + ADP + H+ in the cytosol. ATP:thymidine 5'-phosphotransferase (EC 2.7.1.21), encoded by ftl:FTL_0890.
- ATP + Deoxyuridine <-> ADP + H+ + dUMP in the cytosol. ATP:deoxyuridine 5'-phosphotransferase (EC 2.7.1.21), encoded by ftl:FTL_0890.
- dCMP + ATP + H+ <-> ADP + dCDP in the cytosol. Cytidylate Kinase (EC 2.7.4.14, 2.7.4.25), encoded by ftn:FTN_0956.
- dGTP + Cytidine <-> CMP + H+ + dGDP in the cytosol. dGTP:cytidine 5'-phosphotransferase (EC 2.7.1.48), encoded by ftu:FTT_0702 or dva:DAD186_15460.
- S-Dihydroorotate + NAD <-> Orotate + NADH + H+ in the cytosol. (S)-Dihydroorotate:Nad+ Oxidoreductase (EC 1.3.1.14, 1.3.3.2), encoded by mhaz:BHR79_06370 or tac:Ta0404.
- Chinone + S-Dihydroorotate <-> Quinol + Orotate in the cytosol. (S)-dihydroorotate:quinone oxidoreductase (EC 1.3.5.2), encoded by fcf:FNFX1_0044.
- (2Z)-3-(carbamoylamino)prop-2-eneperoxoic acid + H2O <-> (2Z)-3-aminoprop-2-eneperoxoic acid + Carbamate + H+ in the cytosol. (Z)-3-ureidoacrylate-peracid amidohydrolase (EC 3.5.1.-, 3.5.1.110), encoded by pds:CAY62_05685.
- (2Z)-3-(carbamoylamino)prop-2-enoate + H2O -> (2Z)-3-aminoprop-2-enoate + H+ + Carbamate in the cytosol. Ureidoacrylate Amidohydrolase (EC 3.5.1.110), encoded by pds:CAY62_05685.
- ATP + Cytidine <-> ADP + CMP + H+ in the cytosol. ATP:cytidine 5'-phosphotransferase (EC 2.7.1.-, 2.7.1.213, 2.7.1.48), encoded by ftu:FTT_0702 or dva:DAD186_15460.
- GTP + Cytidine <-> GDP + CMP + H+ in the cytosol. GTP:cytidine 5'-phosphotransferase (EC 2.7.1.-, 2.7.1.48), encoded by ftu:FTT_0702 or dva:DAD186_15460.
- ATP + UDP <-> ADP + UTP in the cytosol. ATP:UDP phosphotransferase (EC 2.7.4.6), encoded by ftl:FTL_1310.
- UTP + Cytidine <-> UDP + CMP + H+ in the cytosol. UTP:cytidine 5'-phosphotransferase (EC 2.7.1.48), encoded by ftu:FTT_0702 or dva:DAD186_15460.
- H2O + CTP + H+ <-> NH3 + UTP in the cytosol. CTP aminohydrolase (EC 3.5.4.13), encoded by ftu:FTT_0993c.
- H2O + ATP + L-Glutamine + UTP -> ADP + Phosphate + L-Glutamate + CTP + 2 H+ in the cytosol. CTP synthase (EC 6.3.4.2), encoded by ftu:FTT_0374c.
- ATP + CDP <-> ADP + CTP in the cytosol. ATP:CDP phosphotransferase (EC 2.7.4.6), encoded by ftl:FTL_1310.
- ATP + NH3 + UTP -> ADP + Phosphate + CTP + 2 H+ in the cytosol. Utp:Ammonia Ligase (Adp-Forming) (EC 6.3.4.2), encoded by ftu:FTT_0374c.
- 2'-Deoxy-5-hydroxymethylcytidine-5'-diphosphate + ATP <-> 2'-Deoxy-5-hydroxymethylcytidine-5'-triphosphate + ADP in the cytosol. Atp:2'-Deoxy-5-Hydroxymethylcytidine-5'-Diphosphate Phosphotransferase (EC 2.7.4.6), encoded by ftl:FTL_1310.
- H2O + CMP <-> Cytosine + alpha-D-Ribose 5-phosphate in the cytosol. Cytidine-5'-Monophosphate Phosphoribohydrolase (EC 3.2.2.10), encoded by prr:AT705_21860.
- UppppU + H2O -> UTP + H+ + UMP in the cytosol. P1,P4-Bis(5'-Uridyl)-Tetraphosphate Uridylohydrolase (EC 3.6.1.17), encoded by bdc:DOE51_10590.
- H2O + 2 ATP + L-Glutamine + H2CO3 -> 2 ADP + Phosphate + L-Glutamate + 2 H+ + Carbamoylphosphate in the cytosol. CARBPSYN-RXN (EC 6.3.5.5), encoded by ftd:AS84_676 or haxi:HAALTHF_04080n or ftu:FTT_1664 or sje:AAV35_002525.
- Carbamoylphosphate + L-Aspartate -> Phosphate + H+ + N-Carbamoyl-L-aspartate in the cytosol. ASPCARBTRANS-RXN (EC 2.1.3.2), encoded by ftu:FTT_1665.
- N-Carbamoyl-L-aspartate + H+ <-> H2O + S-Dihydroorotate in the cytosol. Dihydroorotase (EC 3.5.2.3), encoded by ftd:AS84_673.
- H+ + Orotidylic acid -> CO2 + UMP in the cytosol. ODCase (EC 4.1.1.23), encoded by ftn:FTN_0035.
- Hydracrylic acid + NADP <-> 3-Oxopropanoate + NADPH + H+ in the cytosol. 3-Hydroxypropionate:Nadp+ Oxidoreductase (EC 1.1.1.-, 1.1.1.298), encoded by rti:DC20_03130.
- Deoxycytidine + H2O + H+ <-> NH3 + Deoxyuridine in the cytosol. Deoxycytidine aminohydrolase (EC 3.5.4.14, 3.5.4.5), encoded by ftu:FTT_1327.
- Deoxyuridine + Phosphate <-> Uracil + deoxyribose-1-phosphate in the cytosol. deoxyuridine:orthophosphate 2-deoxy-D-ribosyltransferase (EC 2.4.2.1, 2.4.2.23, 2.4.2.3), encoded by ftw:FTW_1473 or ftu:FTT_1326.
- Phosphate + Uridine <-> Uracil + Ribose 1-phosphate in the cytosol. Uridine:Phosphate Alpha-D-Ribosyltransferase (EC 2.4.2.2, 2.4.2.3), encoded by ftu:FTT_1326.
- H2O + H+ + Cytidine <-> NH3 + Uridine in the cytosol. Cytidine Deaminase (EC 3.5.4.5), encoded by ftu:FTT_1327.
- ATP + CMP + H+ <-> ADP + CDP in the cytosol. Cytidylate Kinase (EC 2.7.4.14, 2.7.4.25), encoded by ftn:FTN_0956.

Genes: mhaz:BHR79_06370, tac:Ta0404, ftd:AS84_673, wpi:WP0020, ftn:FTN_0981, ftn:FTN_0529, pds:CAY62_05685, pbq:C3V37_07720, cst:CLOST_0588, ftu:FTT_0319, ftd:AS84_1032, ftu:FTT_0702, dva:DAD186_15460, ftn:FTN_1598, ftu:FTT_1665, ftd:AS84_97, gfo:GFO_0376, haly:HYG82_07210, mkn:MKAN_27165, cthm:CFE_1006, ftu:FTT_0993c, ftl:FTL_1310, ftw:FTW_1473, ftu:FTT_1326, prr:AT705_21860, ftu:FTT_0315, ftn:FTN_0956, bdc:DOE51_10590, ftd:AS84_676, haxi:HAALTHF_04080n, ftu:FTT_1664, sje:AAV35_002525, ftu:FTT_0374c, fcf:FNFX1_0044, ftn:FTN_0035, rti:DC20_03130, ftw:FTW_0717, ftl:FTL_0890, ftu:FTT_0716, ftu:FTT_1327